Tyrosine metabolism in Staphylococcus aureus subsp aureus IS 3
Subsystem of AGORA2 Staphylococcus aureus subsp aureus IS 3, a genome-scale metabolic model of Staphylococcus aureus subsp aureus IS 3, version 2.01. It holds 3 reactions and 5 genes.

reaction | equation | compartment | EC | gene rule | PMID
PPND: prephenate dehydrogenase | NAD+ + Prephenate → 3-(4-hydroxyphenyl)pyruvate + CO2 + NADH | cytosol | 1.3.1.12 | 904775.3.334_15.peg | -
TYRTA: Tyrosine Transaminase | 2-Oxoglutarate + L-tyrosine ⇌ 3-(4-hydroxyphenyl)pyruvate + L-glutamate | cytosol | 2.6.1.1, 2.6.1.5, 2.6.1.57, 2.6.1.9 | 904775.3.1708_17.peg or 904775.3.2402_21.peg or 904775.3.638_21.peg | -
PPND2: PrephenateNADP+ oxidoreductase(decarboxylating) | NADP+ + Prephenate → 3-(4-hydroxyphenyl)pyruvate + CO2 + NADPH | cytosol | 1.3.1.13 | IS3_RS05420 | -

Genes: 904775.3.334_15.peg, IS3_RS05420, 904775.3.1708_17.peg, 904775.3.2402_21.peg, 904775.3.638_21.peg